model_r7 (LabFisUFV/lista-GEM): Steroid biosynthesis
Organism: an organism or community that the file does not name
32 reactions and 18 genes.
The model file names no subsystems; reactions are grouped by the subsystem or pathway that their identifiers have in BiGG, VMH, KEGG or MetaCyc, so a group may be only a fragment of its pathway.

reaction | equation | compartment | EC | gene rule | PMID
acyl-CoA:sterol acyltransferase (oleoyl-CoA:episterol), ER membrane | oleoyl-CoA + episterol <=> CoA + episteryl oleate | endoplasmic reticulum membrane | 2.3.1.26 | ODQ70416.1 or ODQ75508.1 | -
acyl-CoA:sterol acyltransferase (oleoyl-CoA:ergosterol), ER membrane | oleoyl-CoA + ergosterol <=> CoA + ergosteryl oleate | endoplasmic reticulum membrane | 2.3.1.26 | ODQ70416.1 or ODQ75508.1 | -
acyl-CoA:sterol acyltransferase (oleoyl-CoA:fecosterol), ER membrane | oleoyl-CoA + fecosterol <=> CoA + fecosteryl oleate | endoplasmic reticulum membrane | 2.3.1.26 | ODQ70416.1 or ODQ75508.1 | -
acyl-CoA:sterol acyltransferase (oleoyl-CoA:lanosterol), ER membrane | oleoyl-CoA + lanosterol <=> CoA + lanosteryl oleate | endoplasmic reticulum membrane | 2.3.1.26 | ODQ70416.1 or ODQ75508.1 | -
acyl-CoA:sterol acyltransferase (oleoyl-CoA:zymosterol), ER membrane | oleoyl-CoA + zymosterol <=> CoA + zymosteryl oleate | endoplasmic reticulum membrane | 2.3.1.26 | ODQ70416.1 or ODQ75508.1 | -
acyl-CoA:sterol acyltransferase (palmitoleoyl-CoA:episterol), ER membrane | palmitoleoyl-CoA(4-) + episterol <=> CoA + episteryl palmitoleate | endoplasmic reticulum membrane | 2.3.1.26 | ODQ70416.1 or ODQ75508.1 | -
acyl-CoA:sterol acyltransferase (palmitoleoyl-CoA:ergosterol), ER membrane | palmitoleoyl-CoA(4-) + ergosterol <=> CoA + ergosteryl palmitoleate | endoplasmic reticulum membrane | 2.3.1.26 | ODQ70416.1 or ODQ75508.1 | -
acyl-CoA:sterol acyltransferase (palmitoleoyl-CoA:ergosterol), ER membrane | ergosterol + palmitoleoyl-CoA <=> CoA + ergosteryl palmitoleate | endoplasmic reticulum membrane | 2.3.1.26 | ODQ75508.1 | -
acyl-CoA:sterol acyltransferase (palmitoleoyl-CoA:fecosterol), ER membrane | palmitoleoyl-CoA(4-) + fecosterol <=> CoA + fecosteryl palmitoleate | endoplasmic reticulum membrane | 2.3.1.26 | ODQ70416.1 or ODQ75508.1 | -
acyl-CoA:sterol acyltransferase (palmitoleoyl-CoA:lanosterol), ER membrane | palmitoleoyl-CoA(4-) + lanosterol <=> CoA + lanosteryl palmitoleate | endoplasmic reticulum membrane | 2.3.1.26 | ODQ70416.1 or ODQ75508.1 | -
acyl-CoA:sterol acyltransferase (palmitoleoyl-CoA:zymosterol), ER membrane | palmitoleoyl-CoA(4-) + zymosterol <=> CoA + zymosteryl palmitoleate | endoplasmic reticulum membrane | 2.3.1.26 | ODQ70416.1 or ODQ75508.1 | -
C-s24 sterol reductase | ergosta-5,7,22,24(28)-tetraen-3beta-ol + H+ + NADPH => ergosterol + NADP(+) | endoplasmic reticulum | 1.3.1.71 | ODQ69265.1 | -
lanosterol synthase | (S)-2,3-epoxysqualene => lanosterol | cytoplasm | 5.4.99.7 | ODQ73786.1 | -
cytochrome P450 lanosterol 14-alpha-demethylase (NADP) | 2 H+ + lanosterol + 3 NADPH + 3 oxygen => 4,4-dimethyl-5alpha-cholesta-8,14,24-trien-3beta-ol + formate + 4 H2O + 3 NADP(+) | cytoplasm | 1.14.13.70, 1.6.2.4 | ODQ71221.1 and ODQ74566.1 | -
C-14 sterol reductase | 4,4-dimethyl-5alpha-cholesta-8,14,24-trien-3beta-ol + H+ + NADPH => 14-demethyllanosterol + NADP(+) | cytoplasm | 1.3.1.70 | ODQ75451.1 | -
C-4 sterol methyl oxidase (4,4-dimethylzymosterol) | 14-demethyllanosterol + 3 H+ + 3 NADPH + 3 oxygen => 4beta-methylzymosterol-4alpha-carboxylic acid + 4 H2O + 3 NADP(+) | cytoplasm | 1.14.13.72 | ODQ72570.1 | -
C-3 sterol dehydrogenase (4-methylzymosterol) | 4beta-methylzymosterol-4alpha-carboxylic acid + NAD => 3-dehydro-4-methylzymosterol + CO2 + H+ + NADH | cytoplasm | 1.1.1.170 | ODQ70337.1 | -
C-3 sterol keto reductase (4-methylzymosterol) | 3-dehydro-4-methylzymosterol + H+ + NADPH => 4alpha-methylzymosterol + NADP(+) | cytoplasm | 1.1.1.270 | ODQ69384.1 or ODQ71715.1 | -
C-4 methyl sterol oxidase | 4alpha-methylzymosterol + H+ + NADPH + oxygen => H2O + NADP(+) + zymosterol intermediate 1a | cytoplasm | 1.14.13.72 | ODQ72570.1 | -
C-3 sterol dehydrogenase | NADP(+) + zymosterol intermediate 1c => CO2 + H+ + NADPH + zymosterol intermediate 2 | cytoplasm | 1.1.1.170 | ODQ70337.1 | -
C-3 sterol keto reductase (zymosterol) | H+ + NADPH + zymosterol intermediate 2 => NADP(+) + zymosterol | cytoplasm | 1.1.1.270 | ODQ69384.1 or ODQ71715.1 | -
S-adenosyl-methionine delta-24-sterol-c-methyltransferase | S-adenosyl-L-methionine + zymosterol => fecosterol + H+ + S-adenosyl-L-homocysteine | cytoplasm | 2.1.1.41 | ODQ71924.1 | -
C-8 sterol isomerase | fecosterol => episterol | cytoplasm | 5.-.-.- | ODQ70443.1 | -
C-5 sterol desaturase | episterol + H+ + NADPH + oxygen => ergosta-5,7,24(28)-trien-3beta-ol + 2 H2O + NADP(+) | cytoplasm | 1.14.19.20 | ODQ71101.1 | -
C-22 sterol desaturase (NADP) | ergosta-5,7,24(28)-trien-3beta-ol + H+ + NADPH + oxygen => ergosta-5,7,22,24(28)-tetraen-3beta-ol + 2 H2O + NADP(+) | cytoplasm | 1.14.19.41 | ODQ76372.1 | -
C-4 methyl sterol oxidase | H+ + NADPH + oxygen + zymosterol intermediate 1a => 2 H2O + NADP(+) + zymosterol intermediate 1b | cytoplasm | 1.14.13.72 | ODQ72570.1 | -
C-4 methyl sterol oxidase | H+ + NADPH + oxygen + zymosterol intermediate 1b => H2O + NADP(+) + zymosterol intermediate 1c | cytoplasm | 1.14.13.72 | ODQ72570.1 | -
squalene epoxidase (NAD) | H+ + NADH + oxygen + squalene => (S)-2,3-epoxysqualene + H2O + NAD | endoplasmic reticulum | 1.14.14.17 | ODQ70861.1 | -
squalene epoxidase (NADP) | H+ + NADPH + oxygen + squalene => (S)-2,3-epoxysqualene + H2O + NADP(+) | endoplasmic reticulum | 1.14.14.17 | ODQ70861.1 | -
squalene synthase | 2 farnesyl diphosphate + H+ + NADPH => 2 diphosphate + NADP(+) + squalene | cytoplasm | 2.5.1.21 | ODQ75776.1 | -
ergosteryl ester hydrolase (16:1), lipid particle | ergosteryl palmitoleate + H2O => ergosterol + H+ + palmitoleate | lipid particle | 3.1.1.13 | ODQ74851.1 | -
ergosteryl ester hydrolase (18:1), lipid particle | H2O + ergosteryl oleate => ergosterol + H+ + oleate | lipid particle | 3.1.1.13 | ODQ74851.1 | -